Fatty acid oxidation in Homo sapiens (part 3 of 3)
Subsystem of blankName (QuantitativeBiology/ai-hackathon-humangem), a genome-scale metabolic model of Homo sapiens. It holds 441 reactions and 70 genes.

- H+ + NADPH + 3-oxo-tetracosa-12,15,18,21-all-cis-tetraenoyl-CoA ⇌ NADP+ + 3(S)-hydroxy-tetracosa-12,15,18,21-all-cis-tetraenoyl-CoA in the endoplasmic reticulum. MAR03518, encoded by ELOVL1. PMID 10970790.
- H+ + NADPH + 3-oxo-tetracosa-9,12,15,18-all-cis-tetraenoyl-CoA ⇌ NADP+ + 3(S)-hydroxy-tetracosa-12,15,18,21-all-cis-tetraenoyl-CoA in the endoplasmic reticulum. MAR03474 (EC 6.2.1.3), encoded by ELOVL1. PMID 10970790. MetaNetX MNXR103810.
- 3(S)-hydroxy-tetracosa-12,15,18,21-all-cis-tetraenoyl-CoA ⇌ H2O + 2-trans-9,12,15,18-all-cis-tetracosapentaenoyl-CoA in the endoplasmic reticulum. MAR03479, encoded by ELOVL1. PMID 10970790. MetaNetX MNXR103811.
- H+ + NADPH + 2-trans-9,12,15,18-all-cis-tetracosapentaenoyl-CoA ⇌ (9Z,12Z,15Z,18Z)-tetracosatetraenoyl-CoA + NADP+ in the endoplasmic reticulum. MAR03442, encoded by ELOVL1. PMID 10970790. MetaNetX MNXR103806.
- 3(S)-hydroxy-tetracosa-12,15,18,21-all-cis-tetraenoyl-CoA ⇌ H2O + trans,cis,cis,cis,cis-2,12,15,18,21-tetracosapentaenoyl-CoA in the endoplasmic reticulum. MAR03535, encoded by ELOVL1. PMID 10970790. MetaNetX MNXR103827.
- H+ + NADPH + trans,cis,cis,cis,cis-2,12,15,18,21-tetracosapentaenoyl-CoA ⇌ 12,15,18,21-tetracosatetraenoyl-CoA + NADP+ in the endoplasmic reticulum. MAR03507, encoded by ELOVL1. PMID 10970790. MetaNetX MNXR103824.
- (5Z,8Z,11Z,14Z,17Z)-eicosapentaenoyl-CoA + H+ + malonyl-CoA → CO2 + CoA + 3-oxo-docosa-7,10,13,16,19-all-cis-pentaenoyl-CoA in the endoplasmic reticulum. MAR03404 (EC 1.2.1.48), encoded by ELOVL5 or ELOVL1 or ELOVL6 or ELOVL2. PMID 10970790.
- H+ + NADPH + 3-oxo-docosa-7,10,13,16,19-all-cis-pentaenoyl-CoA ⇌ NADP+ + 3(S)-hydroxy-docosa-7,10,13,16,19-all-cis-pentaenoyl-CoA in the endoplasmic reticulum. MAR03405 (EC 6.2.1.24), encoded by ELOVL1. PMID 10970790.
- 3(S)-hydroxy-docosa-7,10,13,16,19-all-cis-pentaenoyl-CoA ⇌ H2O + 2-trans-7,10,13,16,19-all-cis-docosahexaenoyl-CoA in the endoplasmic reticulum. MAR03410 (EC 1.2.1.48), encoded by ELOVL1. PMID 10970790.
- H+ + NADPH + 2-trans-7,10,13,16,19-all-cis-docosahexaenoyl-CoA ⇌ (7Z,10Z,13Z,16Z,19Z)-docosapentaenoyl-CoA + NADP+ in the endoplasmic reticulum. MAR03403 (EC 1.14.11.18), encoded by ELOVL1. PMID 10970790.
- (7Z,10Z,13Z,16Z,19Z)-docosapentaenoyl-CoA + H+ + malonyl-CoA → CO2 + CoA + 3-oxo-all-cis-6,9,12,15,18-tetracosapentaenoyl-CoA in the endoplasmic reticulum. MAR03415 (EC 1.1.1.35), encoded by ELOVL5 or ELOVL1 or ELOVL6 or ELOVL2. PMID 10970790.
- H+ + NADPH + 3-oxo-all-cis-6,9,12,15,18-tetracosapentaenoyl-CoA ⇌ NADP+ + 3(S)-hydroxy-tetracosa-9,12,15,18,21-all-cis-pentaenoyl-CoA in the endoplasmic reticulum. MAR03417 (EC 1.3.3.6), encoded by ELOVL1. PMID 10970790.
- 3(S)-hydroxy-tetracosa-9,12,15,18,21-all-cis-pentaenoyl-CoA ⇌ H2O + 2-trans-9,12,15,18,21-all-cis-tetracosahexaenoyl-CoA in the endoplasmic reticulum. MAR03418 (EC 4.2.1.17), encoded by ELOVL1. PMID 10970790.
- H+ + NADPH + 2-trans-9,12,15,18,21-all-cis-tetracosahexaenoyl-CoA ⇌ NADP+ + Tetracosa-9,12,15,18,21-All-Cis-Pentaenoyl Coenzyme A in the endoplasmic reticulum. MAR03412, encoded by ELOVL1. PMID 10970790.
- (4Z,7Z,10Z,13Z,16Z,19Z)-docosahexaenoyl-CoA + 3 H+ + NADPH ⇌ (7Z,10Z,13Z,16Z)-docosatetraenoyl-CoA + NADP+ in the cytosol. MAR03437, no gene assigned. PMID 10970790.
- (7Z,10Z,13Z,16Z)-docosatetraenoyl-CoA + malonyl-CoA → CO2 + CoA + H+ + 3-oxo-all-cis-6,9,12,15,18-tetracosapentaenoyl-CoA in the cytosol. MAR03439, encoded by ELOVL5 or ELOVL4 or ELOVL6 or ELOVL2. PMID 10970790.
- (4Z,7Z,10Z,13Z,16Z,19Z)-docosahexaenoyl-CoA + 3 H+ + NADPH ⇌ (7Z,10Z,13Z,16Z)-docosatetraenoyl-CoA + NADP+ in the endoplasmic reticulum. MAR03438, encoded by ELOVL1. PMID 10970790.
- (7Z,10Z,13Z,16Z)-docosatetraenoyl-CoA + malonyl-CoA → CO2 + CoA + H+ + 3-oxo-all-cis-6,9,12,15,18-tetracosapentaenoyl-CoA in the endoplasmic reticulum. MAR03440 (EC 1.1.1.50), encoded by ELOVL5 or ELOVL1 or ELOVL6 or ELOVL2. PMID 10970790.
- arachidonyl-CoA + H+ + malonyl-CoA → CO2 + CoA + 3-oxo-docosa-7,10,13,16-all-cis-tetraenoyl-CoA in the endoplasmic reticulum. MAR03443 (EC 1.1.1.145), encoded by ELOVL5 or ELOVL1 or ELOVL6 or ELOVL2. PMID 10970790.
- H+ + NADPH + 3-oxo-docosa-7,10,13,16-all-cis-tetraenoyl-CoA ⇌ NADP+ + 3(S)-hydroxy-docosa-7,10,13,16-all-cis-tetraenoyl-CoA in the endoplasmic reticulum. MAR03451, encoded by ELOVL1. PMID 10970790.
- 3(S)-hydroxy-docosa-7,10,13,16-all-cis-tetraenoyl-CoA ⇌ H2O + (2E,7Z,10Z,13Z,16Z)-docosapentaenoyl-CoA in the endoplasmic reticulum. MAR03465, encoded by ELOVL1. PMID 10970790.
- H+ + linoleoyl-CoA + malonyl-CoA → CO2 + CoA + 3-oxoeicosa-cis,cis-11,14-dienoyl-CoA in the endoplasmic reticulum. MAR03485, encoded by ELOVL5 or ELOVL1 or ELOVL6 or ELOVL2. PMID 10970790.
- H+ + NADPH + 3-oxoeicosa-cis,cis-11,14-dienoyl-CoA ⇌ NADP+ + (3S)-hydroxy-eicosa-cis,cis-11,14-dienoyl-CoA in the endoplasmic reticulum. MAR03487, encoded by ELOVL1. PMID 10970790.
- (3S)-hydroxy-eicosa-cis,cis-11,14-dienoyl-CoA ⇌ H2O + trans,cis,cis-2,11,14-eicosatrienoyl-CoA in the endoplasmic reticulum. MAR03490, encoded by ELOVL1. PMID 10970790.
- H+ + NADPH + trans,cis,cis-2,11,14-eicosatrienoyl-CoA ⇌ (11Z,14Z)-eicosadienoyl-CoA + NADP+ in the endoplasmic reticulum. MAR03492, encoded by ELOVL1. PMID 10970790.
- 3alpha,7alpha,12alpha-trihydroxy-5beta-cholest-24-enoyl-CoA + H2O ⇌ 24(R),25(R)-Varanoyl Coenzyme A in the peroxisome. Enoyl Coenzyme A Hydratase (EC 4.2.1.17), encoded by EHHADH. PMID 10709654.
- NAD+ + 24(R),25(R)-Varanoyl Coenzyme A ⇌ 3alpha,7alpha,12alpha-trihydroxy-5beta-24-oxocholestanoyl-CoA + H+ + NADH in the peroxisome. 3-Hydroxyacyl Coenzyme A Dehydrogenase (EC 1.1.1.35), encoded by EHHADH or HSD17B4. PMID 10709654.
- NAD+ + 24(R),25(R)-Varanoyl Coenzyme A ⇌ H+ + NADH + 24-Oxo-25(R)-Trihydroxycoprostanoyl Coenzyme A in the cytosol. 3-Hydroxyacyl Coenzyme A Dehydrogenase (EC 1.1.1.35), no gene assigned. PMID 10709654. MetaNetX MNXR103850.
- FAD + Cis-6-Dodecenoyl Coenzyme A → FADH2 + trans,cis-lauro-2,6-dienoyl-CoA in the peroxisome. Acyl Coenzyme A Oxidase (EC 1.3.3.6), encoded by ACOX3 or ACOX1 or ACOX2. PMID 11356164, 7775433.
- 4-cis-decenoyl-CoA + O2 → 2-trans-4-cis-decadienoyl-CoA + H2O2 in the mitochondria. Acyl Coenzyme A Oxidase (EC 1.3.3.6), encoded by ACOX1. PMID 11356164, 7775433.
- 2-trans-4-cis-decadienoyl-CoA + H+ + NADPH → NADP+ + trans-3-decenoyl-CoA in the mitochondria. Reduction (C10:2->C10:1), Mitochondrial, encoded by DECR1. PMID 7818482.
- tiglyl-CoA [mitochondria] ⇌ tiglyl-CoA [cytosol]. Transport of 2-Methylcrotonoyl Coenzyme A into Cytosol, encoded by DBI. PMID 20511713, 11859412, 16908521, 8001684. MetaNetX MNXR94807.
- (R)-3-hydroxybutanoyl-CoA [mitochondria] ⇌ (R)-3-hydroxybutanoyl-CoA [cytosol]. Transport of (R)-3-Hydroxybutanoyl Coenzyme A into Cytosol, encoded by DBI. PMID 20511713, 11859412, 16908521, 8001684. MetaNetX MNXR94892.
- decanoic acid [cytosol] ⇌ decanoic acid [endoplasmic reticulum]. Transport of Decanoate (N-C10:0) into the E.R. by Diffusion, no gene assigned. PMID 20086080, 16829065, 19801636, 10446294. MetaNetX MNXR97181.
- H+ + NADPH + O2 + decanoic acid → H2O + NADP+ + W-Hydroxydecanoicacid in the endoplasmic reticulum. Fatty Acid Omega Oxidation (Mc10->W-Ohmc10), Endoplasmatic Reticulum, encoded by CYP4F2 and CYP4F3. PMID 8596483. MetaNetX MNXR99380.
- W-Hydroxydecanoicacid [endoplasmic reticulum] ⇌ W-Hydroxydecanoicacid [cytosol]. Transport of W-Hydroxydecanoic Acid by Diffusion, no gene assigned. PMID 10331655, 11478366. MetaNetX MNXR102185.
- H2O + 2 NAD+ + W-Hydroxydecanoicacid → 3 H+ + 2 NADH + Sebacicacid in the cytosol. Fatty Acid Omega Oxidation (W-Ohmc10->Dc10), encoded by ALDH3A2 and ADH5. MetaNetX MNXR99381.
- ATP + CoA + Sebacicacid → AMP + PPi + Sebacoyl Coenzyme A in the cytosol. Activation of Sebacic Acidd, no gene assigned. PMID 16103133. MetaNetX MNXR104305.
- Sebacicacid [peroxisome] ⇌ Sebacicacid [cytosol]. Transport of Sebacic Acid into Cytosol (Diffusion), no gene assigned. PMID 20086080, 16829065, 19801636, 10446294. MetaNetX MNXR104306.
- ATP [cytosol] + cis-erucic acid [extracellular] + CoA [cytosol] → AMP [cytosol] + PPi [cytosol] + 13-Docosenoyl Coenzyme A [cytosol]. Absorption Or Uptake of 13-Docosenoic Acid into Cells, encoded by SLC27A5 or SLC27A6 or SLC27A1 or SLC27A2 or SLC27A3 or SLC27A4. PMID 16868315, 17901542, 16357361, 17495600.
- behenic acid [cytosol] ⇌ behenic acid [endoplasmic reticulum]. Transport of Docosanoic Acid by Diffusion, no gene assigned. PMID 10331655, 11478365.
- behenic acid + 2 H+ + 3 NADPH + 3 O2 → 4 H2O + 3 NADP+ + Docosanedioicacid in the endoplasmic reticulum. Fatty Acid Omega Oxidation by Hydroxylases (C22->C22Dc), Endoplasmatic Reticulum, encoded by CYP4F2 and CYP4F3. PMID 15716582, 19783438.
- Docosanedioicacid [endoplasmic reticulum] ⇌ Docosanedioicacid [cytosol]. Transport of Docosanedioic Acid by Diffusion, no gene assigned. PMID 10331655, 11478366.
- Docosanedioicacid [cytosol] ⇌ Docosanedioicacid [extracellular]. Excretion of Docosanedioic Acid, no gene assigned. PMID 15716582.
- behenic acid + NADPH + O2 → H2O + NADP+ + W-Hydroxydocosanoicacid in the endoplasmic reticulum. Fatty Acid Omega Oxidation (C22->W-Ohc22), Endoplasmatic Reticulum, encoded by CYP4F2 and CYP4F3. PMID 15716582, 19783438.
- W-Hydroxydocosanoicacid [endoplasmic reticulum] ⇌ W-Hydroxydocosanoicacid [cytosol]. Transport of W-Hydroxydocosanoic Acid by Diffusion, no gene assigned. PMID 10331655, 11478366.
- H2O + 2 NAD+ + W-Hydroxydocosanoicacid → 2 H+ + 2 NADH + Docosanedioicacid in the cytosol. Fatty Acid Omega Oxidation (W-Ohc22->C22Dc), encoded by ALDH3A2 and ADH5. PMID 15716582.
- (2E)-decenoyl-CoA + CoA + H2O + NAD+ → acetyl-CoA + H+ + NADH + octanoyl-CoA in the peroxisome. Fatty Acid Beta Oxidation (C10:1->C8:0), Peroxisomal, encoded by ACAA1 and EHHADH and HSD17B4. PMID 20558530.
- (2E)-dodecenoyl-CoA + CoA + H2O + NAD+ → acetyl-CoA + decanoyl-CoA + H+ + NADH in the peroxisome. Fatty Acid Beta Xoidation (C12:1->C10), Peroxisomal, encoded by ACAA1 and EHHADH and HSD17B4. PMID 10709653, 11296696, 11330072, 16766224.
- H+ + NADPH + O2 + palmitate → H2O + NADP+ + 16-hydroxyhexadecanoic acid in the endoplasmic reticulum. Fatty Acid Omega Oxidation (C16->W-Ohc16), Endoplasmatic Reticulum, encoded by CYP4F2 and CYP4F3. PMID 4703570, 9827430, 15060085.
- 16-hydroxyhexadecanoic acid [endoplasmic reticulum] ⇌ 16-hydroxyhexadecanoic acid [cytosol]. Transport of W-Hydroxypalmitic Acid by Diffusion, no gene assigned. PMID 10331655, 11478366.
- 16-hydroxyhexadecanoic acid + H2O + 2 NAD+ → 3 H+ + 2 NADH + Hexadecanediocacid in the cytosol. Fatty Acid Omega Oxidation (W-Ohc16->C16Dc), encoded by ALDH3A2 and ADH5. PMID 15060085, 4062873.
- Hexadecanediocacid [cytosol] ⇌ Hexadecanediocacid [endoplasmic reticulum]. Transport of Hexadecanedioc Acid by Diffusion, no gene assigned. PMID 10331655, 11478366.
- ATP + CoA + Hexadecanediocacid → AMP + PPi + Hexadecanedioyl Coenzyme A in the endoplasmic reticulum. Fatty Acid Activation (C16Dc), Endoplasmatic Reticulum, encoded by ACSL5. PMID 15060085, 4062873.
- Hexadecanedioyl Coenzyme A [endoplasmic reticulum] ⇌ Hexadecanedioyl Coenzyme A [cytosol]. Transport of Hexadecanedioyl Coa, encoded by DBI. PMID 20511713, 11859412, 16908521, 8001684.
- Hexadecanedioyl Coenzyme A [endoplasmic reticulum] → Hexadecanedioyl Coenzyme A [peroxisome]. Transport of Hexadecanedioyl Coa, encoded by DBI. PMID 20511713, 11859412, 16908521, 8001684.
- CoA + FAD + H2O + NAD+ + Hexadecanedioyl Coenzyme A → acetyl-CoA + FADH2 + H+ + NADH + Tetradecanedioyl Coenzyme A in the peroxisome. Fatty Acid Beta Oxidation (C16Dc->C14Dc), Peroxisomal, encoded by ACAA1 and EHHADH and HSD17B4 and ACOX1. PMID 15060085, 9827430.
- CoA + FAD + H2O + NAD+ + Tetradecanedioyl Coenzyme A → acetyl-CoA + FADH2 + H+ + NADH + Dodecanedioyl Coenzyme A in the peroxisome. Fatty Acid Beta Oxidation (C14Dc->C12Dc), Peroxisomal, encoded by ACAA1 and EHHADH and HSD17B4 and ACOX1. PMID 15060085, 9827430, 12651823.
- H2O + Dodecanedioyl Coenzyme A → CoA + H+ + Dodecanedioic Acid in the peroxisome. Thioesterification of Dodecanedioyl Coenzyme A for Release into Cytosol, encoded by ACOT8. PMID 15007068, 18538142, 16141203.
- Dodecanedioic Acid [peroxisome] ⇌ Dodecanedioic Acid [cytosol]. Transport of Dodecanedioic Acid by Diffusion, no gene assigned. PMID 20086080, 16829065, 19801636, 10446294.
- ATP + CoA + Dodecanedioic Acid → AMP + PPi + Dodecanedioyl Coenzyme A in the cytosol. Activation of Dodecanedioic Acid, no gene assigned. PMID 16103133.
- CoA + FAD + H2O + NAD+ + Dodecanedioyl Coenzyme A → acetyl-CoA + FADH2 + H+ + NADH + Sebacoyl Coenzyme A in the peroxisome. Fatty Acid Beta Oxidation (C12Dc->C10Dc), Peroxisomal, encoded by ACAA1 and EHHADH and HSD17B4 and ACOX1. PMID 15060085, 9827430, 20543534.
- CoA + FAD + H2O + NAD+ + Sebacoyl Coenzyme A → acetyl-CoA + FADH2 + H+ + NADH + Suberyl Coenzyme A in the peroxisome. Fatty Acid Beta Oxidation (C10Dc->C8Dc), encoded by ACAA1 and EHHADH and HSD17B4 and ACOX1. PMID 15060085, 9827430.
- CoA + FAD + H2O + NAD+ + Suberyl Coenzyme A → acetyl-CoA + FADH2 + H+ + NADH + Adipoyl Coenzyme A in the peroxisome. Fatty Acid Beta Oxidation (C8Dc->C6Dc), Peroxisomal, encoded by ACAA1 and EHHADH and HSD17B4 and ACOX1. PMID 15060085, 9827430.
- L-carnitine + Adipoyl Coenzyme A ⇌ CoA + Adipoyl Carnitine in the peroxisome. Production of Adipoyl Carnitine, encoded by CROT. PMID 15060085, 18264800, 20560540. MetaNetX MNXR95475.
- H2O + Adipoyl Coenzyme A → CoA + H+ + Adipic Acid in the peroxisome. Thioesterification of Adipoyl Coenzyme A for Release into Cytosol, encoded by ACOT8. PMID 15007068, 18538142, 16141203. MetaNetX MNXR95476.
- Adipic Acid [peroxisome] ⇌ Adipic Acid [cytosol]. Transport into Cytosol (Diffusion), no gene assigned. PMID 20086080, 16829065, 19801636, 10446294. MetaNetX MNXR95474.
- ATP + CoA + Adipic Acid → AMP + PPi + Adipoyl Coenzyme A in the cytosol. Activation of Adipic Acid for Formation of Adipoyl Carnitine, no gene assigned. PMID 16103133. MetaNetX MNXR95473.
- CoA + FAD + H2O + NAD+ + Adipoyl Coenzyme A → acetyl-CoA + FADH2 + H+ + NADH + succinyl-CoA in the peroxisome. Fatty Acid Beta Oxidation (C6Dc->C4Dc), Peroxisomal, encoded by ACAA1 and EHHADH and HSD17B4 and ACOX1. PMID 15060085, 9827430.
- L-carnitine + succinyl-CoA ⇌ CoA + Succinyl Carnitine in the peroxisome. Production of Succinyl Carnitine, encoded by CROT. PMID 15060085, 18264800, 20560540. MetaNetX MNXR104616.
- H2O + succinyl-CoA → CoA + H+ + succinate in the peroxisome. Thioesterification of Succinyl Coenzyme A for Release into Cytosol, encoded by ACOT8 or ACOT4. PMID 15007068, 18538142, 16141203. Rhea 11517, 11516; MetaNetX MNXR104617.
- FAD + H2O + Adipoyl Coenzyme A → FADH2 + 3-Hydroxy-Adipoyl Coenzyme A in the peroxisome. Formation of 3-Hydroxy-Adipoyl Coa (EC 1.3.3.6, 4.2.1.17), encoded by (EHHADH and ACOX1) or (ECH1 and ACOX1). PMID 2739576. https://www.springer.com/gp/book/9789400957800
- H2O + 3-Hydroxy-Adipoyl Coenzyme A → CoA + H+ + 3-Hydroxy-Adipate in the peroxisome. Formation of 3-Hydroxy-Adipate, no gene assigned. PMID 2739576. https://www.springer.com/gp/book/9789400957800
- H2O + Suberyl Coenzyme A → CoA + H+ + Suberic Acid in the peroxisome. Thioesterification of Suberyl Coenzyme A for Release into Cytosol, encoded by ACOT8. PMID 15007068, 18538142, 16141203. MetaNetX MNXR104277.
- Suberic Acid [peroxisome] ⇌ Suberic Acid [cytosol]. Transport of Suberic Acid into Cytosol (Diffusion), no gene assigned. PMID 20086080, 16829065, 19801636, 10446294. MetaNetX MNXR104609.
- ATP + CoA + Suberic Acid → AMP + PPi + Suberyl Coenzyme A in the cytosol. Activation of Suberic Acid for Formation of Suberyl Carnitine, no gene assigned. PMID 16103133. MetaNetX MNXR104610.
- L-carnitine + Suberyl Coenzyme A ⇌ CoA + Suberyl Carnitine in the peroxisome. Production of Suberyl Carnitine, encoded by CROT. PMID 15060085, 18264800, 20560540. MetaNetX MNXR96430.
- FAD + H2O + Suberyl Coenzyme A → FADH2 + 3-Hydoxy-Suberyl Coenzyme A in the peroxisome. Formation of 3-Hydoxy-Suberyl Coa (EC 1.3.3.6, 4.2.1.17), encoded by (EHHADH and ACOX1) or (ECH1 and ACOX1).
- H2O + 3-Hydoxy-Suberyl Coenzyme A → CoA + H+ + 3-Hydoxy-Suberic Acid in the peroxisome. Formation of 3-Hydoxy-Suberic Acid, no gene assigned.
- L-carnitine + Sebacoyl Coenzyme A ⇌ CoA + Sebacoyl Carnitine in the peroxisome. Production of Sebacoyl Carnitine, encoded by CROT. PMID 15060085, 18264800, 20560540. MetaNetX MNXR96375.
- H2O + Sebacoyl Coenzyme A → CoA + H+ + Sebacicacid in the peroxisome. Thioesterification of Sebacoylcoa for Release into Cytosol, encoded by ACOT8. PMID 15007068, 18538142, 16141203. MetaNetX MNXR104307.
- FAD + H2O + Sebacoyl Coenzyme A → FADH2 + 3-Hydroxy-Sebacoyl Coenzyme A in the peroxisome. Formation of 3-Hydroxy-Sebacoyl Coa (EC 1.3.3.6, 4.2.1.17), encoded by (EHHADH and ACOX1) or (ECH1 and ACOX1). PMID 8295400, 14708889, 1444166.
- H2O + 3-Hydroxy-Sebacoyl Coenzyme A → CoA + H+ + 3-Hydroxy-Sebacic Acid in the peroxisome. Formation of 3-Hydroxy-Sebacic Acid, no gene assigned. PMID 8295400, 14708889, 1444166.
- L-carnitine + Dodecanedioyl Coenzyme A ⇌ CoA + Dodecanedioyl Carnitine in the peroxisome. Production of Dodecanedioyl Carnitine, encoded by CROT. PMID 15060085, 18264800, 20560540.
- CoA + FAD + H2O + heptadecanoyl-CoA + NAD+ → acetyl-CoA + FADH2 + H+ + NADH + pentadecanoyl-CoA in the mitochondria. Fatty Acid Beta Oxidation (C17->C15), Mitochondrial, encoded by ACADVL and HADHA and HADHB. PMID 18391478. MetaNetX MNXR99311.
- 6 CoA + 6 FAD + 6 H2O + 6 NAD+ + pentadecanoyl-CoA → 6 acetyl-CoA + 6 FADH2 + 6 H+ + 6 NADH + propanoyl-CoA in the mitochondria. Beta Oxidation of Long Chain Fatty Acid (Odd Chain) (EC 1.3.99.3), encoded by ACADM or ACADS. PMID 2565344. MetaNetX MNXR99291.
- CoA + FAD + H2O + NAD+ + pentadecanoyl-CoA → acetyl-CoA + FADH2 + H+ + NADH + tridecanoyl-CoA in the mitochondria. Fatty Acid Beta Oxidation (C15->C13), Mitochondrial, encoded by ACADVL and HADHA and HADHB. PMID 18391478.
- CoA + FAD + H2O + NAD+ + tridecanoyl-CoA → acetyl-CoA + FADH2 + H+ + NADH + undecanoyl-CoA in the mitochondria. Fatty Acid Beta Oxidation (C13->C11), Mitochondrial, encoded by ACADVL and HADHA and HADHB. PMID 18391478.
- CoA + FAD + H2O + NAD+ + undecanoyl-CoA → acetyl-CoA + FADH2 + H+ + NADH + nonanoyl-CoA in the mitochondria. Fatty Acid Beta Oxidation (C11->C9), Mitochondrial, encoded by ACADM and ECHS1 and HADH and ACAA2. PMID 18391478.
- CoA + FAD + H2O + NAD+ + nonanoyl-CoA → acetyl-CoA + FADH2 + H+ + heptanoyl-CoA + NADH in the mitochondria. Fatty Acid Beta Oxidation (C9->C7), Mitochondrial, encoded by ACADM and ECHS1 and HADH and ACAA2. PMID 18391478.
- CoA + FAD + H2O + heptanoyl-CoA + NAD+ → acetyl-CoA + FADH2 + H+ + NADH + pentanoyl-CoA in the mitochondria. Fatty Acid Beta Oxidation (C7->C5), Mitochondrial, encoded by ACADM and ECHS1 and HADH and ACAA2. PMID 18391478.
- CoA + FAD + H2O + NAD+ + pentanoyl-CoA → acetyl-CoA + FADH2 + H+ + NADH + propanoyl-CoA in the mitochondria. Fatty Acid Beta Oxidation (C5->C3), Mitochondrial, encoded by ACADS and ECHS1 and HADH and ACAA2. PMID 10200137.
- (4Z,7Z,10Z,13Z,16Z)-docosapentaenoyl-CoA + FAD → FADH2 + 2,4,7,10,13,16-Docosahexenoyl Coenzyme A in the mitochondria. Fatty Acid Beta Oxidation (C22:5->C22:6), Mitochondrial, encoded by ACADVL. PMID 17374501.
- H+ + NADPH + 2,4,7,10,13,16-Docosahexenoyl Coenzyme A → NADP+ + 3,7,10,13,16-Docosapentenoyl Coenzyme A in the mitochondria. Fatty Acid Beta Oxidation (C22:6->C22:5), Mitochondrial, encoded by DECR1. PMID 7818482.
- 3,7,10,13,16-Docosapentenoyl Coenzyme A → 2,7,10,13,16-Docosapentenoyl Coenzyme A in the mitochondria. Isomerization (C22:5), Mitochondrial, encoded by ECI1. PMID 15351645. MetaNetX HMR_3422.
- CoA + H2O + NAD+ + 2,7,10,13,16-Docosapentenoyl Coenzyme A → acetyl-CoA + H+ + NADH + 5,8,11,14-Eicosatetraenoyl Coenzyme A in the mitochondria. Fatty Acid Beta Oxidation (C22:5->C20:4), Mitochondrial, encoded by HADHA and HADHB. PMID 20195903, 20490924, 17143551.
- CoA + FAD + H2O + NAD+ + 5,8,11,14-Eicosatetraenoyl Coenzyme A → acetyl-CoA + FADH2 + H+ + NADH + 3,6,9,12-Octadecatetraenoyl Coenzyme A in the mitochondria. Fatty Acid Beta Oxidation (C20:4->C18:4), Mitochondrial, encoded by ACADVL and HADHA and HADHB. PMID 20195903, 20490924, 17143551.
- 3,6,9,12-Octadecatetraenoyl Coenzyme A → 2,6,9,12-Octadecatetraenoyl Coenzyme A in the mitochondria. Isomerization of (C18:4), Mitochondrial, encoded by ECI1. PMID 15351645.
- CoA + H2O + NAD+ + 2,6,9,12-Octadecatetraenoyl Coenzyme A → (4Z,7Z,10Z)-hexadecatrienoyl-CoA + acetyl-CoA + H+ + NADH in the mitochondria. Fatty Acid Beta Oxidation (C18:4->C16:3), Mitochondrial, encoded by HADHA and HADHB. PMID 20195903, 20490924, 17143551.
- (4Z,7Z,10Z,13Z,16Z,19Z)-docosahexaenoyl-CoA + FAD → FADH2 + 2,4,7,10,13,16,19-Docosaheptenoyl Coenzyme A in the mitochondria. Fatty Acid Beta Oxidation (C22:6->C22:7), Mitochondrial, encoded by ACADVL. PMID 17374501.
- H+ + NADPH + 2,4,7,10,13,16,19-Docosaheptenoyl Coenzyme A → NADP+ + 3,7,10,13,16,19-Docosahexenoyl Coenzyme A in the mitochondria. Fatty Acid Beta Oxidation (C22:7->C22:6), Mitochondrial, encoded by DECR1. PMID 7818482.
- 3,7,10,13,16,19-Docosahexenoyl Coenzyme A → 2,7,10,13,16,19-Docosahexenoyl Coenzyme A in the mitochondria. Isomerization (C22:6), Mitochondrial, encoded by ECI1. PMID 15351645.
- CoA + H2O + NAD+ + 2,7,10,13,16,19-Docosahexenoyl Coenzyme A → acetyl-CoA + H+ + NADH + 5,8,11,14,17-Eicosapentenoyl Coenzyme A in the mitochondria. Fatty Acid Beta Oxidation (C22:6->C20:5), Mitochondrial, encoded by ACADVL and HADHA and HADHB. PMID 20195903, 20490924, 17143551.
- CoA + FAD + H2O + NAD+ + 5,8,11,14,17-Eicosapentenoyl Coenzyme A → acetyl-CoA + FADH2 + H+ + NADH + 3,6,9,12,15-Octadecapentenoyl Coenzyme A in the mitochondria. Fatty Acid Beta Oxidation (C20:5->C18:5), Mitochondrial, encoded by ACADVL and HADHA and HADHB. PMID 20195903, 20490924, 17143551.
- 3,6,9,12,15-Octadecapentenoyl Coenzyme A → 2,6,9,12,15-Octadecapentenoyl Coenzyme A in the mitochondria. Isomerization (C18:5), Mitochondrial, encoded by ECI1. PMID 15351645.
- CoA + H2O + NAD+ + 2,6,9,12,15-Octadecapentenoyl Coenzyme A → acetyl-CoA + H+ + NADH + 4,7,10,13-Hexadecatetraenoyl Coenzyme A in the mitochondria. Fatty Acid Beta Oxidation (C18:5->C16:4), Mitochondrial, encoded by ACADVL and HADHA and HADHB. PMID 20195903, 20490924, 17143551.
- H2O + 5,8,11,14,17-Eicosapentenoyl Coenzyme A → CoA + H+ + 5,8,11,14,17-Eicosapentenoic Acid in the mitochondria. Hydrolysis of 5, 8, 11, 14, 17-Eicosapentenoylcoa to 5, 8, 11, 14, 17-Eicosapentenoic Acid (EC 3.1.2.2), encoded by ACOT7 or ACOT8 or ACOT13 or ACOT2. PMID 11755680.
- (15Z)-tetracosenoyl-CoA + CoA + FAD + H2O + NAD+ → acetyl-CoA + FADH2 + H+ + NADH + 13-Docosenoyl Coenzyme A in the peroxisome. Fatty Acid Beta Oxidation (C24:1->C22:1), Peroxisomal, encoded by ACAA1 and EHHADH and HSD17B4 and ACOX1. PMID 20626744.
- CoA + FAD + H2O + NAD+ + 13-Docosenoyl Coenzyme A → acetyl-CoA + FADH2 + H+ + NADH + 11-Eicosenoyl Coenzyme A in the peroxisome. Fatty Acid Beta Oxidation (C22:1->C20:1), Peroxisomal, encoded by ACAA1 and EHHADH and HSD17B4 and ACOX1. PMID 20626744.
- CoA + FAD + H2O + NAD+ + 11-Eicosenoyl Coenzyme A → acetyl-CoA + FADH2 + H+ + NADH + 9-Octadecenoyl Coenzyme A in the peroxisome. Fatty Acid Beta Xoidation (C20:1->C18:1), Peroxisomal, encoded by ACAA1 and EHHADH and HSD17B4 and ACOX1. PMID 20626744, 3821403.
- CoA + FAD + H2O + NAD+ + 9-Octadecenoyl Coenzyme A → 7-hexadecenoyl-CoA + acetyl-CoA + FADH2 + H+ + NADH in the peroxisome. Fatty Acid Beta Xoidation (C18:1->C16:1), Peroxisomal, encoded by ACAA1 and EHHADH and HSD17B4 and ACOX1. PMID 10709653, 11296696, 11330072, 16766224, 3821403.
- 7-hexadecenoyl-CoA + CoA + FAD + H2O + NAD+ → 5-tetradecenoyl-CoA + acetyl-CoA + FADH2 + H+ + NADH in the peroxisome. Fatty Acid Beta Xoidation (C16:1->C14:1), Peroxisomal, encoded by ACAA1 and EHHADH and HSD17B4 and ACOX1. PMID 10709653, 11296696, 11330072, 16766224.
- 5-tetradecenoyl-CoA + CoA + FAD + H2O + NAD+ → (3Z)-dodecenoyl-CoA + acetyl-CoA + FADH2 + H+ + NADH in the peroxisome. Fatty Acid Beta Xoidation (C14:1->C12:1), Peroxisomal, encoded by ACAA1 and EHHADH and HSD17B4 and ACOX1. PMID 10709653, 11296696, 11330072, 16766224.
- 3-methylcrotonyl-CoA + H2O → 3-Hydroxyisovaleryl Coenzyme A in the mitochondria. Fatty Acid Beta Oxidation (C5->C5Oh), Mitochondrial, encoded by AUH. PMID 8582058. Rhea 31081, 31079.
- 3-Hydroxyisovaleryl Coenzyme A [mitochondria] ⇌ 3-Hydroxyisovaleryl Coenzyme A [cytosol]. Transport of 3-Hydroxyisovalerylcoa from Mitochondria into the Cytosol, encoded by DBI. PMID 20511713, 11859412, 16908521, 8001684.
- CoA + FAD + H2O + NAD+ + 4,8-Dimethylnonanoyl Coenzyme A → acetyl-CoA + FADH2 + H+ + NADH + 2,6-Dimethyl Heptanoyl Coenzyme A in the mitochondria. Fatty Acid Beta Oxidation (C9Br->C7Br), Mitochondrial, no gene assigned. PMID 9469587, 9714723, 11591435.
- (6Z,9Z)-octadecadienoyl-CoA + CoA + FAD + H2O + NAD+ → acetyl-CoA + FADH2 + H+ + NADH + Trans7,10-Hexadecadienoyl Coenzyme A in the mitochondria. Fatty Acid Beta Oxidation Trans (C18:2->C16:2), Mitochondrial, encoded by ACADVL and HADHA and HADHB. PMID 20195903, 20490924, 17143551.
- FAD + H2O + Trans7,10-Hexadecadienoyl Coenzyme A → FADH2 + 3-Hydroxy Trans7,10-Hexadecadienoyl Coenzyme A in the mitochondria. Fatty Acid Beta Oxidation (C16:2->C16:2Oh), Mitochondrial, encoded by ACADVL and HADHA. PMID 21281499.
- 3-Hydroxy Trans7,10-Hexadecadienoyl Coenzyme A [mitochondria] ⇌ 3-Hydroxy Trans7,10-Hexadecadienoyl Coenzyme A [cytosol]. Transport of 3-Hydroxy Trans7, 10-Hexadecadienoylcoa from Mitochondria into Cytosol, encoded by DBI. PMID 20511713, 11859412, 16908521, 8001684.
- CoA + FAD + H2O + NAD+ + Trans7,10-Hexadecadienoyl Coenzyme A → acetyl-CoA + FADH2 + H+ + NADH + Trans5,8Tetradecadienoyl Coenzyme A in the mitochondria. Fatty Acid Beta Oxidation Trans (C16:2->C14:2), Mitochondrial, encoded by ACADVL and HADHA and HADHB. PMID 20195903, 20490924, 17143551.
- FAD + H2O + Trans5,8Tetradecadienoyl Coenzyme A → FADH2 + 3-Hydroxy Trans5,8Tetradecadienoyl Coenzyme A in the mitochondria. Fatty Acid Beta Oxidation (C14:2->C14:2Oh), Mitochondrial, encoded by ACADVL and HADHA. PMID 21281499.
- 3-Hydroxy Trans5,8Tetradecadienoyl Coenzyme A [mitochondria] ⇌ 3-Hydroxy Trans5,8Tetradecadienoyl Coenzyme A [cytosol]. Transport of 3-Hydroxytetradeca Dienoyl Coenzyme A from Mitochondria into Cytosol, encoded by DBI. PMID 20511713, 11859412, 16908521, 8001684.
- CoA + FAD + H2O + NAD+ + Trans5,8Tetradecadienoyl Coenzyme A → acetyl-CoA + FADH2 + H+ + NADH + Trans3,6Dodecadienoyl Coenzyme A in the mitochondria. Fatty Acid Beta Oxidation Trans (C14:2->C12:2), Mitochondrial, encoded by ACADVL and HADHA and HADHB. PMID 20195903, 20490924, 17143551.
- Trans3,6Dodecadienoyl Coenzyme A → Trans2,6Dodecadienoyl Coenzyme A in the mitochondria. Isomerization Trans (C12:2), Mitochondrial, encoded by ECI1. PMID 15351645.
- CoA + H2O + NAD+ + Trans2,6Dodecadienoyl Coenzyme A → acetyl-CoA + H+ + NADH + Trans4Decenoyl Coenzyme A in the mitochondria. Fatty Acid Beta Oxidation Trans (C12:2->C10:1), Mitochondrial, encoded by ECHS1 and HADH and ACAA2. PMID 20195903, 20490924, 17143551.
- FAD + Trans4Decenoyl Coenzyme A → FADH2 + Cis2Trans4Decadienoyl Coenzyme A in the mitochondria. Fatty Acid Beta Oxidation Trans (C10:1->C10:2), Mitochondrial, encoded by ACADM. PMID 15337167.
- H+ + NADPH + Cis2Trans4Decadienoyl Coenzyme A → NADP+ + trans-3-decenoyl-CoA in the mitochondria. Fatty Acid Beta Oxidation Trans (C10:2->C10:1), Mitochondrial, encoded by DECR1. PMID 7818482.
- H2O + Trans7,10-Hexadecadienoyl Coenzyme A → CoA + H+ + 7Z,10Z-Hexadecadienoic Acid in the mitochondria. Hydrolysis of Trans7, 10-Hexadecadienoylcoa to 7Z, 10Z-Hexadecadienoic Acid (EC 3.1.2.2), encoded by ACOT7 or ACOT8 or ACOT13 or ACOT2. PMID 11755680.
- glutaryl-CoA [mitochondria] ⇌ glutaryl-CoA [cytosol]. Transport of Glutaryl Coenzyme A from Mitochondria into Cytosol, encoded by DBI. PMID 20511713, 11859412, 16908521, 8001684.
- (S)-hydroxydecanoyl-CoA [mitochondria] ⇌ (S)-hydroxydecanoyl-CoA [cytosol]. Transport of (S)-3-Hydroxydecanoyl Coenzyme A from Mitochondria into the Cytosol, encoded by DBI. PMID 20511713, 11859412, 16908521, 8001684. MetaNetX MNXR100582.
- isovaleryl-CoA [mitochondria] → isovaleryl-CoA [cytosol]. Transport of Isovaleryl Coenzyme A from Mitochondria into Cytosol, encoded by DBI. PMID 20511713, 11859412, 16908521, 8001684. MetaNetX MNXR100894.
- ATP [cytosol] + cis-vaccenic acid [extracellular] + CoA [cytosol] → AMP [cytosol] + PPi [cytosol] + 11-Octadecenoyl Coenzyme A [cytosol]. Uptake of Vaccenic Acid, encoded by SLC27A5 or SLC27A6 or SLC27A1 or SLC27A2 or SLC27A3 or SLC27A4. PMID 16868315, 17901542, 16357361, 17495600. MetaNetX MNXR102151.
- ATP + CoA + succinate → AMP + PPi + succinyl-CoA in the cytosol. Activation of Succinate, no gene assigned. PMID 16103133.
- (11Z,14Z)-eicosadienoyl-CoA + H2O → CoA + H+ + Cis,Cis-11,14-Eicosadienoic Acid in the cytosol. Acylcoa Hydrolase, Cis, Cis-11, 14-Eicosadienoyl Coenzyme A (EC 3.1.2.2), no gene assigned.
- H2O + Tetradecadienoyl Coenzyme A → CoA + H+ + Cia-5,8, Tetradecadienoic Acid in the cytosol. Hydrolysis of Tetradecadienoyl Coenzyme A to Cis-5, 8-Tetradecadienoic Acid (EC 3.1.2.2), no gene assigned.
- H2O + Tetradecenoyl Coenzyme A (N-C14:1) → (9E)-tetradecenoic acid + CoA + H+ in the cytosol. Hydrolysis of Fatty Acyl Coenzyme A (14:1), encoded by ACOT1.
- H2O + hexanoyl-CoA → CoA + H+ + hexanoic acid in the cytosol. Hexanoyl-CoA hydrolase (EC 3.1.2.2), encoded by ACOT12. PMID 8371066. https://www.springer.com/gp/book/9789400957800
- H+ + hexanoic acid + NADPH + O2 → H2O + NADP+ + 5-Hydroxyhexanoic Acid in the cytosol. Formation of 5-Hydroxy-Hexanoate, no gene assigned. PMID 8371066. https://www.springer.com/gp/book/9789400957800
- H+ + NADPH + O2 + octanoic acid → H2O + NADP+ + 7-Hydroxy-Octanoate in the cytosol. Formation of 7-Hydroxy-Octanoate, no gene assigned. PMID 8799296, 2094705.
- butyryl-CoA + CO2 → H+ + Ethylmalonyl Coenzyme A in the cytosol. Formation of Ethylmalonyl Coa, no gene assigned. PMID 500826, 8283379, 22133302, 8725270.
- H2O + Ethylmalonyl Coenzyme A → CoA + H+ + Ethylmalonic Acid in the cytosol. Formation of Ethylmalonic Acid, no gene assigned. PMID 500826, 8283379, 22133302, 8725270.
- Ethylmalonyl Coenzyme A → Methyl-Succinyl Coenzyme A in the cytosol. Formation of Methyl-Succinyl Coa (EC 1.1.1.27), no gene assigned. PMID 8799296, 2094705.
- H2O + Methyl-Succinyl Coenzyme A → CoA + H+ + Methyl-Succinate in the cytosol. Formation of Methyl-Succinate, no gene assigned. PMID 8799296, 2094705.
- FAD + heptadecanoyl-CoA → FADH2 + Trans-Delta-2-Heptadecanoyl Coenzyme A in the mitochondria. Dehydrogenation of Heptadecanoyl Coa (EC 1.3.8.8), encoded by ACADL. Harpers illustrated Biochemistry (2009) 28th edition ISBN:9781282335806
- H2O + Trans-Delta-2-Heptadecanoyl Coenzyme A → CoA + H+ + Trans-Delta-2-Heptadecanoic Acid in the mitochondria. Hydrolysis of Heptadecenoyl Coa (EC 3.1.2.2), encoded by ACOT7 or ACOT8 or ACOT13 or ACOT2. PMID 11755680.
- H2O + trans,cis,cis-2,11,14-eicosatrienoyl-CoA → CoA + H+ + Trans,Cis,Cis-2,11,14-Eicosatrienoic Acid in the cytosol. Hydrolysis of Trans, Cis, Cis-2, 11, 14-Eicosatrienoyl Coenzyme A to Trans, Cis, Cis-2, 11, 14-Eicosatrienoic Acid (EC 3.1.2.2), encoded by ACOT7 or ACOT13 or ACOT11 or ACOT1. PMID 11755680.